One subsystem of Model Exported from COBRA Toolbox (emilpaulitz/PCM), a genome-scale metabolic model of an organism or community that the file does not name: 3 reactions and 1 gene.

reaction | equation | compartment | EC | gene rule | PMID
2-isopentenyl-diphosphate:AMP delta2-isopentenyltransferase | Adenosine 5-monophosphate + 2 H+, proton + Dimethylallyl_diphosphate + 0.44804 prot_standard → Diphosphate, Pyrophosphate + N6-Prenyladenosine 5'-phosphate | chloroplast | 2.5.1.27 | - | -
dimethylallyl-diphosphate:ATP dimethylallyltransferase | Adenosine 5-triphosphate + 4 H+, proton + Dimethylallyl_diphosphate + 4.18609 prot_G00159 → Diphosphate, Pyrophosphate + N6-Prenyladenosine 5'-triphosphate | chloroplast | 2.5.1.112 | ATAre_6_1G32950 | -
dimethylallyl-diphosphate:ADP dimethylallyltransferase | Adenosine 5-diphosphate + 3 H+, proton + Dimethylallyl_diphosphate + 2.09315 prot_G00159 → Diphosphate, Pyrophosphate + N6-Prenyladenosine 5'-diphosphate | chloroplast | 2.5.1.112 | ATAre_6_1G32950 | -

Subsystem: MetaCyc:trans-zeatin biosynthesis